Pathway: Base excision repair - Staphylococcus aureus subsp. aureus Mu3 (MRSA/hetero-VISA)
KEGG pathway saw03410
Organism: Staphylococcus aureus subsp. aureus Mu3 (MRSA/hetero-VISA) (Prokaryotes > Bacteria > Bacilli > Staphylococcus)
Derived from the reference map by orthology, which does not show that the pathway is active here.
Class: Genetic Information Processing > Replication and repair

## Genes
* nth (SAHV_1440): endonuclease-like protein [K10773; EC 3.2.2.-, 4.2.99.18]
* ung (SAHV_0579): uracil-DNA glycosylase [K03648; EC 3.2.2.27]
* SAHV_1853: hypothetical protein [K03575; EC 3.2.2.31]
* SAHV_2328: hypothetical protein [K03652; EC 3.2.2.21]
* SAHV_1675: hypothetical protein [K10563; EC 3.2.2.23, 4.2.99.18]
* tag (SAHV_1651): DNA-3-methyladenine glycosidase [K01246; EC 3.2.2.20]
* SAHV_1544: hypothetical protein [K01151; EC 3.1.21.2]
* polA (SAHV_1676): DNA polymerase I [K02335; EC 2.7.7.7]
* SAHV_1623: hypothetical protein [K07462; EC 3.1.-.-]
* dnlJ (SAHV_1889): DNA ligase [K01972; EC 6.5.1.2]
